A KEGG organism pathway
Organism: Paenibacillus mucilaginosus K02 (Prokaryotes > Bacteria > Bacilli > Paenibacillus)
Projected from a reference pathway through KEGG orthologs, so not all of it need apply to this organism.

[Reaction sequence 1]
1. Uracil <=> 5,6-Dihydrouracil. 5,6-Dihydrouracil + NAD+ <=> Uracil + NADH + H+ (R00977, EC 1.3.1.1). Catalysed by dihydropyrimidine dehydrogenase (NAD+) subunit PreT: B2K_13830; dihydropyrimidine dehydrogenase (NAD+) subunit PreA: B2K_13835.
2. 5,6-Dihydrouracil <=> 3-Ureidopropionate. 5,6-Dihydrouracil + H2O <=> 3-Ureidopropionate (R02269, EC 3.5.2.2). Catalysed by dihydropyrimidinase: B2K_13840.
3. 3-Ureidopropionate => beta-Alanine. 3-Ureidopropionate + H2O <=> beta-Alanine + CO2 + Ammonia (R00905, EC 3.5.1.6). Catalysed by beta-ureidopropionase: B2K_13825; beta-ureidopropionase / N-carbamoyl-L-amino-acid hydrolase: B2K_08945.
4. New starting compound: Thymine <=> (R)-5,6-Dihydrothymine. (R)-5,6-Dihydrothymine + NAD+ <=> Thymine + NADH + H+ (R11026, EC 1.3.1.1). Catalysed by dihydropyrimidine dehydrogenase (NAD+) subunit PreT: B2K_13830; dihydropyrimidine dehydrogenase (NAD+) subunit PreA: B2K_13835.
5. (R)-5,6-Dihydrothymine <=> (R)-3-Ureidoisobutyrate. (R)-5,6-Dihydrothymine + H2O <=> (R)-3-Ureidoisobutyrate (R03055, EC 3.5.2.2). Catalysed by dihydropyrimidinase: B2K_13840.
6. (R)-3-Ureidoisobutyrate => (R)-3-Amino-2-methylpropanoate. (R)-3-Ureidoisobutyrate + H2O <=> (R)-3-Amino-2-methylpropanoate + CO2 + Ammonia (R04666, EC 3.5.1.6). Catalysed by beta-ureidopropionase: B2K_13825; beta-ureidopropionase / N-carbamoyl-L-amino-acid hydrolase: B2K_08945.

[Reaction sequence 2]
1. UDP => dUDP. dUDP + Thioredoxin disulfide + H2O <=> Thioredoxin + UDP (R02018, EC 1.17.4.1). Catalysed by ribonucleoside-diphosphate reductase alpha chain: B2K_10095, B2K_32670; ribonucleoside-diphosphate reductase beta chain: B2K_32675.
2. dUDP <=> dUTP. ATP + dUDP <=> ADP + dUTP (R02331, EC 2.7.4.6). Catalysed by nucleoside-diphosphate kinase: B2K_14310, B2K_15350.
3. dUTP => dUMP. dUTP + H2O <=> dUMP + Diphosphate (R02100, EC 3.6.1.23). Catalysed by dUTP diphosphatase: B2K_26425.
4. dUMP => dTMP. dUMP + 5,10-Methylenetetrahydrofolate <=> Dihydrofolate + dTMP (R02101, EC 2.1.1.45). Catalysed by thymidylate synthase: B2K_04315.
5. dTMP => dTDP. ATP + dTMP <=> ADP + dTDP (R02094, EC 2.7.4.9). Catalysed by dTMP kinase: B2K_36140.
6. dTDP <=> dTTP. ATP + dTDP <=> ADP + dTTP (R02093, EC 2.7.4.6). Catalysed by nucleoside-diphosphate kinase: B2K_14310, B2K_15350.

[Reaction sequence 3]
1. UMP <=> UDP. ATP + UMP <=> ADP + UDP (R00158, EC 2.7.4.22). Catalysed by uridylate kinase: pyrH (B2K_26530).
2. UDP <=> UTP. ATP + UDP <=> ADP + UTP (R00156, EC 2.7.4.6). Catalysed by nucleoside-diphosphate kinase: B2K_14310, B2K_15350.
3. UTP => CTP. ATP + UTP + Ammonia <=> ADP + Orthophosphate + CTP (R00571, EC 6.3.4.2). Catalysed by CTP synthase: pyrG (B2K_36230). Alternatively: ATP + UTP + L-Glutamine + H2O <=> ADP + Orthophosphate + CTP + L-Glutamate (R00573, EC 6.3.4.2). Catalysed by CTP synthase: pyrG.
4. CTP <=> CDP. ATP + CDP <=> ADP + CTP (R00570, EC 2.7.4.6). Catalysed by nucleoside-diphosphate kinase: B2K_14310, B2K_15350.

[Reaction sequence 4]
1. ADP => dADP. dADP + Thioredoxin disulfide + H2O <=> Thioredoxin + ADP (R02017, EC 1.17.4.1). Catalysed by ribonucleoside-diphosphate reductase alpha chain: B2K_10095, B2K_32670; ribonucleoside-diphosphate reductase beta chain: B2K_32675.
2. dADP => dATP. ATP + dADP <=> ADP + dATP (R01137, EC 2.7.4.6). Catalysed by nucleoside-diphosphate kinase: B2K_14310, B2K_15350.
3. New starting compound: GDP => dGDP. dGDP + Thioredoxin disulfide + H2O <=> GDP + Thioredoxin (R02019, EC 1.17.4.1). Catalysed by ribonucleoside-diphosphate reductase alpha chain: B2K_10095, B2K_32670; ribonucleoside-diphosphate reductase beta chain: B2K_32675.
4. dGDP => dGTP. ATP + dGDP <=> ADP + dGTP (R01857, EC 2.7.4.6). Catalysed by nucleoside-diphosphate kinase: B2K_14310, B2K_15350.
5. New starting compound: CDP => dCDP. dCDP + Thioredoxin disulfide + H2O <=> Thioredoxin + CDP (R02024, EC 1.17.4.1). Catalysed by ribonucleoside-diphosphate reductase alpha chain: B2K_10095, B2K_32670; ribonucleoside-diphosphate reductase beta chain: B2K_32675.
6. dCDP <=> dCTP. ATP + dCDP <=> ADP + dCTP (R02326, EC 2.7.4.6). Catalysed by nucleoside-diphosphate kinase: B2K_14310, B2K_15350.
7. New starting compound: UDP => dUDP. Reaction R02018 (B2K_10095, B2K_32670, B2K_32675), as in step 1 of reaction sequence 2.
8. dUDP <=> dUTP. Reaction R02331 (B2K_14310, B2K_15350), as in step 2 of reaction sequence 2.

[Reaction sequence 5]
1. L-Glutamine => Carbamoyl phosphate. 2 ATP + L-Glutamine + HCO3- + H2O <=> 2 ADP + Orthophosphate + L-Glutamate + Carbamoyl phosphate (R00575, EC 6.3.5.5). Catalysed by carbamoyl-phosphate synthase large subunit: B2K_27915; carbamoyl-phosphate synthase small subunit: B2K_27920.
2. Carbamoyl phosphate => N-Carbamoyl-L-aspartate. Carbamoyl phosphate + L-Aspartate <=> Orthophosphate + N-Carbamoyl-L-aspartate (R01397, EC 2.1.3.2). Catalysed by aspartate carbamoyltransferase catalytic subunit: B2K_27930.
3. N-Carbamoyl-L-aspartate <=> (S)-Dihydroorotate. (S)-Dihydroorotate + H2O <=> N-Carbamoyl-L-aspartate (R01993, EC 3.5.2.3). Catalysed by dihydroorotase: B2K_27925.
4. (S)-Dihydroorotate <=> Orotate. (S)-Dihydroorotate + Quinone <=> Orotate + Hydroquinone (R01868, EC 1.3.5.2). Catalysed by dihydroorotate dehydrogenase: B2K_09845, B2K_33285.
5. Orotate + 5-Phospho-alpha-D-ribose 1-diphosphate <=> Orotidine 5'-phosphate. Orotidine 5'-phosphate + Diphosphate <=> Orotate + 5-Phospho-alpha-D-ribose 1-diphosphate (R01870, EC 2.4.2.10). Catalysed by orotate phosphoribosyltransferase: B2K_27905.
6. Orotidine 5'-phosphate => UMP. Orotidine 5'-phosphate <=> UMP + CO2 (R00965, EC 4.1.1.23). Catalysed by orotidine-5'-phosphate decarboxylase: B2K_27910.

[Further reactions]
  Uracil => UMP. UMP + Diphosphate <=> Uracil + 5-Phospho-alpha-D-ribose 1-diphosphate (R00966, EC 2.4.2.9). Catalysed by uracil phosphoribosyltransferase: upp (B2K_00195); pyrimidine operon attenuation protein / uracil phosphoribosyltransferase: B2K_27935.
  UMP => Uridine. UMP + H2O <=> Uridine + Orthophosphate (R00963, EC 3.1.3.5). Catalysed by 5'-nucleotidase: B2K_07505; 2',3'-cyclic-nucleotide 2'-phosphodiesterase / 3'-nucleotidase / 5'-nucleotidase: B2K_30200; 5'-nucleotidase / UDP-sugar diphosphatase: B2K_34995.
  Uridine => UMP. ATP + Uridine <=> ADP + UMP (R00964, EC 2.7.1.48). Catalysed by uridine kinase: B2K_11190, B2K_17205.
  Uridine => UMP. UTP + Uridine <=> UDP + UMP (R00967). Catalysed by uridine kinase: B2K_11190, B2K_17205.
  Uridine => UMP. GTP + Uridine <=> GDP + UMP (R00968, EC 2.7.1.48). Catalysed by uridine kinase: B2K_11190, B2K_17205.
  Uridine => UMP. ITP + Uridine <=> IDP + UMP (R00970). Catalysed by uridine kinase: B2K_11190, B2K_17205.
  Uridine <=> Uracil. Uridine + Orthophosphate <=> Uracil + alpha-D-Ribose 1-phosphate (R01876, EC 2.4.2.2). Catalysed by pyrimidine-nucleoside phosphorylase: deoA (B2K_24330); purine/pyrimidine-nucleoside phosphorylase: B2K_02990.
  Uridine => UMP. dGTP + Uridine <=> dGDP + UMP (R01880). Catalysed by uridine kinase: B2K_11190, B2K_17205.
  Uridine => UMP. dTTP + Uridine <=> dTDP + UMP (R02097). Catalysed by uridine kinase: B2K_11190, B2K_17205.
  Uridine => UMP. dCTP + Uridine <=> dCDP + UMP (R02327). Catalysed by uridine kinase: B2K_11190, B2K_17205.
  Uridine => UMP. dUTP + Uridine <=> dUDP + UMP (R02332). Catalysed by uridine kinase: B2K_11190, B2K_17205.
  dUMP => dUDP. ATP + dUMP <=> ADP + dUDP (R02098, EC 2.7.4.9). Catalysed by dTMP kinase: B2K_36140.
  dUMP => Deoxyuridine. dUMP + H2O <=> Deoxyuridine + Orthophosphate (R02102, EC 3.1.3.5, 3.1.3.89). Catalysed by 5'-nucleotidase: B2K_07505; 2',3'-cyclic-nucleotide 2'-phosphodiesterase / 3'-nucleotidase / 5'-nucleotidase: B2K_30200; 5'-deoxynucleotidase: B2K_08170; 5'-nucleotidase / UDP-sugar diphosphatase: B2K_34995.
  Deoxyuridine => dUMP. ATP + Deoxyuridine <=> ADP + dUMP (R02099, EC 2.7.1.21). Catalysed by thymidine kinase: B2K_34965.
  Deoxyuridine <=> Uracil. Deoxyuridine + Orthophosphate <=> Uracil + 2-Deoxy-D-ribose 1-phosphate (R02484, EC 2.4.2.2). Catalysed by pyrimidine-nucleoside phosphorylase: deoA.
  dTMP => Thymidine. dTMP + H2O <=> Thymidine + Orthophosphate (R01569, EC 3.1.3.5, 3.1.3.89). Catalysed by 5'-nucleotidase: B2K_07505; 2',3'-cyclic-nucleotide 2'-phosphodiesterase / 3'-nucleotidase / 5'-nucleotidase: B2K_30200; 5'-deoxynucleotidase: B2K_08170; 5'-nucleotidase / UDP-sugar diphosphatase: B2K_34995.
  Thymidine => dTMP. ATP + Thymidine <=> ADP + dTMP (R01567, EC 2.7.1.21). Catalysed by thymidine kinase: B2K_34965.
  Thymidine <=> Thymine + 2-Deoxy-D-ribose 1-phosphate. Thymidine + Orthophosphate <=> Thymine + 2-Deoxy-D-ribose 1-phosphate (R01570, EC 2.4.2.2). Catalysed by pyrimidine-nucleoside phosphorylase: deoA; purine/pyrimidine-nucleoside phosphorylase: B2K_02990.
  dTTP => dTMP. dTTP + H2O <=> dTMP + Diphosphate (R11323, EC 3.6.1.-). Catalysed by nucleoside triphosphate pyrophosphatase: B2K_30795.
  UTP => UMP. UTP + H2O <=> UMP + Diphosphate (R00662, EC 3.6.1.-). Catalysed by nucleoside triphosphate pyrophosphatase: B2K_30795.
  CTP => CMP. CTP + H2O <=> CMP + Diphosphate (R00515, EC 3.6.1.-). Catalysed by nucleoside triphosphate pyrophosphatase: B2K_30795.
  Cytosine => Uracil. Cytosine + H2O <=> Uracil + Ammonia (R00974, EC 3.5.4.1). Catalysed by cytosine/creatinine deaminase: B2K_17870, B2K_17850.
  Cytosine <=> Cytidine. Cytidine + Orthophosphate <=> Cytosine + alpha-D-Ribose 1-phosphate (R02296, EC 2.4.2.2). Catalysed by pyrimidine-nucleoside phosphorylase: deoA; purine/pyrimidine-nucleoside phosphorylase: B2K_02990.
  Cytidine => CMP. ATP + Cytidine <=> ADP + CMP (R00513, EC 2.7.1.48). Catalysed by uridine kinase: B2K_11190, B2K_17205.
  CMP => Cytidine. CMP + H2O <=> Cytidine + Orthophosphate (R00511, EC 3.1.3.5). Catalysed by 5'-nucleotidase: B2K_07505; 2',3'-cyclic-nucleotide 2'-phosphodiesterase / 3'-nucleotidase / 5'-nucleotidase: B2K_30200; 5'-nucleotidase / UDP-sugar diphosphatase: B2K_34995.
  Cytidine => CMP. UTP + Cytidine <=> UDP + CMP (R00516). Catalysed by uridine kinase: B2K_11190, B2K_17205.
  CMP <=> CDP. ATP + CMP <=> ADP + CDP (R00512, EC 2.7.4.25). Catalysed by CMP/dCMP kinase: B2K_15225.
  dCMP => dUMP. dCMP + H2O <=> dUMP + Ammonia (R01663, EC 3.5.4.12). Catalysed by dCMP deaminase: B2K_28595.
  dCMP => Deoxycytidine. dCMP + H2O <=> Deoxycytidine + Orthophosphate (R01664, EC 3.1.3.5, 3.1.3.89). Catalysed by 5'-nucleotidase: B2K_07505; 2',3'-cyclic-nucleotide 2'-phosphodiesterase / 3'-nucleotidase / 5'-nucleotidase: B2K_30200; 5'-deoxynucleotidase: B2K_08170; 5'-nucleotidase / UDP-sugar diphosphatase: B2K_34995.
  dCMP <=> dCDP. ATP + dCMP <=> ADP + dCDP (R01665, EC 2.7.4.25). Catalysed by CMP/dCMP kinase: B2K_15225.
  2'-Deoxy-5-hydroxymethylcytidine-5'-diphosphate => 2'-Deoxy-5-hydroxymethylcytidine-5'-triphosphate. 2'-Deoxy-5-hydroxymethylcytidine-5'-diphosphate + ATP <=> 2'-Deoxy-5-hydroxymethylcytidine-5'-triphosphate + ADP (R00139, EC 2.7.4.6). Catalysed by nucleoside-diphosphate kinase: B2K_14310, B2K_15350.
  Deoxycytidine => Deoxyuridine. Deoxycytidine + H2O <=> Deoxyuridine + Ammonia (R02485, EC 3.5.4.5). Catalysed by cytidine deaminase: B2K_24350, B2K_28320.
  Cytidine => CMP. GTP + Cytidine <=> GDP + CMP (R00517, EC 2.7.1.48). Catalysed by uridine kinase: B2K_11190, B2K_17205.
  Cytidine => CMP. dATP + Cytidine <=> dADP + CMP (R01548). Catalysed by uridine kinase: B2K_11190, B2K_17205.
  Cytidine => Uridine. Cytidine + H2O <=> Uridine + Ammonia (R01878, EC 3.5.4.5). Catalysed by cytidine deaminase: B2K_24350, B2K_28320.
  Cytidine => CMP. dGTP + Cytidine <=> dGDP + CMP (R02091). Catalysed by uridine kinase: B2K_11190, B2K_17205.
  Cytidine => CMP. dCTP + Cytidine <=> dCDP + CMP (R02371). Catalysed by uridine kinase: B2K_11190, B2K_17205.
  Cytidine => CMP. dUTP + Cytidine <=> dUDP + CMP (R02372). Catalysed by uridine kinase: B2K_11190, B2K_17205.
  5-Methylcytosine => Thymine. 5-Methylcytosine + H2O <=> Thymine + Ammonia (R01411, EC 3.5.4.1). Catalysed by cytosine/creatinine deaminase: B2K_17870, B2K_17850.
  2',3'-Cyclic UMP => 3'-UMP. 2',3'-Cyclic UMP + H2O <=> 3'-UMP (R03538, EC 3.1.4.16). Catalysed by 2',3'-cyclic-nucleotide 2'-phosphodiesterase / 3'-nucleotidase: B2K_32740; 2',3'-cyclic-nucleotide 2'-phosphodiesterase / 3'-nucleotidase / 5'-nucleotidase: B2K_30200; 2',3'-cyclic-nucleotide 2'-phosphodiesterase: B2K_26295.
  3'-UMP => Uridine. 3'-UMP + H2O <=> Uridine + Orthophosphate (R01877, EC 3.1.3.6). Catalysed by 2',3'-cyclic-nucleotide 2'-phosphodiesterase / 3'-nucleotidase: B2K_32740; 2',3'-cyclic-nucleotide 2'-phosphodiesterase / 3'-nucleotidase / 5'-nucleotidase: B2K_30200.
  2',3'-Cyclic CMP => 3'-CMP. 2',3'-Cyclic CMP + H2O <=> 3'-CMP (R03929, EC 3.1.4.16). Catalysed by 2',3'-cyclic-nucleotide 2'-phosphodiesterase / 3'-nucleotidase: B2K_32740; 2',3'-cyclic-nucleotide 2'-phosphodiesterase / 3'-nucleotidase / 5'-nucleotidase: B2K_30200; 2',3'-cyclic-nucleotide 2'-phosphodiesterase: B2K_26295.
  3'-CMP => Cytidine. 3'-CMP + H2O <=> Cytidine + Orthophosphate (R02370, EC 3.1.3.6). Catalysed by 2',3'-cyclic-nucleotide 2'-phosphodiesterase / 3'-nucleotidase: B2K_32740; 2',3'-cyclic-nucleotide 2'-phosphodiesterase / 3'-nucleotidase / 5'-nucleotidase: B2K_30200.

This pathway is Pyrimidine metabolism - Paenibacillus mucilaginosus K02.
KEGG pathway pmw00240
Class: Metabolism > Nucleotide metabolism

[Modules complete in this genome]
  Pyrimidine degradation, uracil => beta-alanine, thymine => 3-aminoisobutanoate (M00046)
  Pyrimidine ribonucleotide biosynthesis, UMP => UDP/UTP,CDP/CTP (M00052)
  Deoxyribonucleotide biosynthesis, ADP/GDP/CDP/UDP => dATP/dGTP/dCTP/dUTP (M00053)
  Pyrimidine deoxyribonucleotide biosynthesis, UDP => dTTP (M00938)
